Butanoate metabolism in Anaerotruncus colihominis DSM 17241
Subsystem of . (ModelSEED/MicrobiomeNotebooks), a genome-scale metabolic model of Anaerotruncus colihominis DSM 17241. It holds 3 reactions and 6 genes.
The model file names no subsystems; reactions are grouped by the subsystem or pathway that their identifiers have in BiGG, VMH, KEGG or MetaCyc, so a group may be only a fragment of its pathway.

reaction | equation | compartment | EC | gene rule | PMID
rxn02527 | NADH + H+ + Butanal => NAD + n-Butanol | cytosol | 1.1.1.- | NOEGFN_01560 or NOEGFN_03225 | -
Acetoacetate:CoA ligase (AMP-forming) | ATP + CoA + Acetoacetate => PPi + AMP + H+ + Acetoacetyl-CoA | cytosol | 6.2.1.16 | NOEGFN_09680 or NOEGFN_14020 | -
ATP:butanoate 1-phosphotransferase | ADP + Butanoylphosphate => ATP + Butyrate | cytosol | 2.7.2.7 | NOEGFN_03620 or NOEGFN_09970 | -

Genes: NOEGFN_01560, NOEGFN_03225, NOEGFN_09680, NOEGFN_14020, NOEGFN_03620, NOEGFN_09970